Galactose metabolism in Halobacterium salinarum (strain ATCC 29341 / DSM 671 / R1)
Subsystem of Path2Models BMID000000141972, a genome-scale metabolic model of Halobacterium salinarum (strain ATCC 29341 / DSM 671 / R1). It holds 4 reactions and 10 genes.
The model assigns no subsystems; reactions are grouped by the KEGG pathway of their KEGG reaction, so a group may be only a fragment of its pathway. Arrows are two-way because the pipeline did not curate directions.

- alpha-D-glucose 6-phosphate(2-) <=> alpha-D-glucose 1-phosphate(2-) in the intracellular. alpha-D-Glucose 1-phosphate 1,6-phosphomutase (EC 5.4.2.10, 5.4.2.2, 5.4.2.5, 5.4.2.6, 5.4.2.8), encoded by glmM [OE4094F] or MetaCyc_GJVF_746_MONOMER or MetaCyc_GJVF_1795_MONOMER or MetaCyc_GJVF_1852_MONOMER.
- H(+) + alpha-D-glucose 6-phosphate(2-) + ADP <=> ATP + alpha-D-glucose in the intracellular. ATP:alpha-D-glucose 6-phosphotransferase (EC 2.7.1.1, 2.7.1.2), encoded by OE_RS10265 [OE4691R].
- H2O + alpha-D-glucose 6-phosphate(2-) <=> phosphate + alpha-D-glucose in the intracellular. alpha-D-Glucose 6-phosphate phosphohydrolase (EC 3.1.3.9), encoded by OE_RS10265 [OE4691R].
- UDP-D-glucose(2-) <=> UDP-alpha-D-galactose in the intracellular. UDP-glucose 4-epimerase (EC 5.1.3.2), encoded by OE_RS00275 [OE1113R] or OE_RS00285 [OE1115F] or OE_RS02940 [OE2110R] or MetaCyc_GJVF_67_MONOMER or MetaCyc_GJVF_628_MONOMER.